Carbon fixation pathways in prokaryotes in Mycoplasma gallisepticum NC96_1596-4-2P
Subsystem of Path2Models BMID000000142689, a genome-scale metabolic model of Mycoplasma gallisepticum NC96_1596-4-2P. It holds 7 reactions and 8 genes.
The model assigns no subsystems; reactions are grouped by the KEGG pathway of their KEGG reaction, so a group may be only a fragment of its pathway. Arrows are two-way because the pipeline did not curate directions.

1. acetyl-CoA:phosphate acetyltransferase, EC 2.3.1.8
   CoA + acetyl phosphate(2-) <=> acetyl-CoA(4-) + phosphate  (intracellular)
   Genes: HFMG96NCA_4986
   KEGG R00230

2. pyruvate:ferredoxin 2-oxidoreductase (CoA-acetylating), EC 1.2.7.-, 1.2.7.1
   H(+) + CO(2) + reduced ferredoxin + acetyl-CoA(4-) <=> CoA + oxidized ferredoxin + pyruvate  (intracellular)
   Genes: HFMG96NCA_3775 or HFMG96NCA_3779 or HFMG96NCA_3785 or HFMG96NCA_3791
   KEGG R01196

3. 2-oxoglutarate:ferredoxin oxidoreductase (decarboxylating), EC 1.2.7.3
   2 H(+) + CO(2) + 2 reduced ferredoxin + succinyl-CoA(5-) <=> CoA + 2 oxidized ferredoxin + 2-oxoglutarate  (intracellular)
   Genes: HFMG96NCA_3775
   KEGG R01197

4. ATP:pyruvate,water phosphotransferase, EC 2.7.9.2
   H2O + pyruvate + ATP <=> 2 H(+) + AMP + phosphoenolpyruvate + phosphate  (intracellular)
   Genes: HFMG96NCA_3759
   KEGG R00199

5. ATP:acetate phosphotransferase, EC 2.7.2.1, 2.7.2.15
   acetyl phosphate(2-) + ADP <=> acetate + ATP  (intracellular)
   Genes: HFMG96NCA_3803
   KEGG R00315

6. 5,10-methylenetetrahydrofolate:NADP+ oxidoreductase, EC 1.5.1.5
   (6R)-5,10-methylenetetrahydrofolate + NADP(+) <=> (6R)-5,10-methenyltetrahydrofolate + NADPH  (intracellular)
   Genes: HFMG96NCA_5650
   KEGG R01220

7. 5,10-Methenyltetrahydrofolate 5-hydrolase (decyclizing), EC 3.5.4.9, 6.3.4.3
   H2O + (6R)-5,10-methenyltetrahydrofolate <=> H(+) + 10-formyltetrahydrofolate(2-)  (intracellular)
   Genes: HFMG96NCA_5650
   KEGG R01655